One subsystem of AGORA2 Enterococcus faecium 9730219 1, a genome-scale metabolic model of Enterococcus faecium 9730219 1, version 2.01: 5 reactions and 6 genes.

reaction | equation | compartment | EC | gene rule | PMID
Alanyl Aminopeptidase (Cys-Gly) | L-cysteinylglycine + H2O -> L-cysteine + Glycine | cytosol | 3.4.11.1, 3.4.11.2, 3.4.11.23, 3.4.13.-, 3.4.13.18 | SG7_RS12180 or SG7_RS12415 or SG7_RS14180 | -
Gamma-Glutamylcysteine Synthetase | ATP + L-cysteine + L-glutamate -> ADP + gamma-L-Glutamyl-L-cysteine + H+ + phosphate | cytosol | 6.3.2.2 | SG7_RS03770 | -
Glutathione Synthetase | ATP + gamma-L-Glutamyl-L-cysteine + Glycine -> ADP + Reduced glutathione + H+ + phosphate | cytosol | 6.3.2.3 | SG7_RS03770 | -
Glutathione Peroxidase | 2 Reduced glutathione + Hydrogen peroxide -> Oxidized glutathione + 2 H2O | cytosol | 1.11.1.9 | SG7_RS10750 | -
glutathione disulfide reductase | 2 Reduced glutathione + NADP+ <-> Oxidized glutathione + H+ + NADPH | cytosol | 1.8.1.7 | SG7_RS13970 | -

Subsystem: Glutathione metabolism